Pathway: Metabolic pathways - Eubacterium sulci (part 4 of 4)
KEGG pathway euu01100
Organism: Eubacterium sulci (Prokaryotes > Bacteria > Clostridia > unclassified Anaerovoracaceae)
The steps and any description are KEGG's general ones. This genome's genes are matched to them by orthology.

Further reactions
- UMP <=> Uracil. UMP + Diphosphate <=> Uracil + 5-Phospho-alpha-D-ribose 1-diphosphate (R00966, EC 2.4.2.9). Catalysed by uracil phosphoribosyltransferase: upp (ADJ67_00025); pyrimidine operon attenuation protein / uracil phosphoribosyltransferase: ADJ67_03600.
- UMP <=> Uridine. UTP + Uridine <=> UDP + UMP (R00967). Catalysed by uridine kinase: ADJ67_07680.
- UMP <=> Uridine. GTP + Uridine <=> GDP + UMP (R00968, EC 2.7.1.48). Catalysed by uridine kinase: ADJ67_07680.
- UMP <=> Uridine. ITP + Uridine <=> IDP + UMP (R00970). Catalysed by uridine kinase: ADJ67_07680.
- UMP <=> Uridine. dGTP + Uridine <=> dGDP + UMP (R01880). Catalysed by uridine kinase: ADJ67_07680.
- UMP <=> Uridine. dTTP + Uridine <=> dTDP + UMP (R02097). Catalysed by uridine kinase: ADJ67_07680.
- UMP <=> Uridine. dCTP + Uridine <=> dCDP + UMP (R02327). Catalysed by uridine kinase: ADJ67_07680.
- UMP <=> Uridine. dUTP + Uridine <=> dUDP + UMP (R02332). Catalysed by uridine kinase: ADJ67_07680.
- Thiamin diphosphate <=> Thiamin monophosphate. Thiamin diphosphate + H2O <=> Thiamin monophosphate + Orthophosphate (R00615, EC 3.6.1.-). Catalysed by ribosome biogenesis GTPase / thiamine phosphate phosphatase: ADJ67_05175.
- Thiamin diphosphate <=> Thiamin triphosphate. Thiamin diphosphate + ADP <=> Thiamin triphosphate + AMP (R11319, EC 2.7.4.3). Catalysed by adenylate kinase: ADJ67_01420.
- meso-2,6-Diaminoheptanedioate <=> UDP-N-acetylmuramoyl-L-alanyl-gamma-D-glutamyl-meso-2,6-diaminopimelate. ATP + UDP-N-acetylmuramoyl-L-alanyl-D-glutamate + meso-2,6-Diaminoheptanedioate <=> ADP + Orthophosphate + UDP-N-acetylmuramoyl-L-alanyl-gamma-D-glutamyl-meso-2,6-diaminopimelate (R02788, EC 6.3.2.13). Catalysed by UDP-N-acetylmuramoyl-L-alanyl-D-glutamate--2,6-diaminopimelate ligase: ADJ67_02235.
- UDP-N-acetylmuramoyl-L-alanyl-gamma-D-glutamyl-meso-2,6-diaminopimelate <=> UDP-N-acetylmuramoyl-L-alanyl-D-glutamyl-6-carboxy-L-lysyl-D-alanyl-D-alanine. ATP + UDP-N-acetylmuramoyl-L-alanyl-gamma-D-glutamyl-meso-2,6-diaminopimelate + D-Alanyl-D-alanine <=> ADP + Orthophosphate + UDP-N-acetylmuramoyl-L-alanyl-D-glutamyl-6-carboxy-L-lysyl-D-alanyl-D-alanine (R04617, EC 6.3.2.10). Catalysed by UDP-N-acetylmuramoyl-tripeptide--D-alanyl-D-alanine ligase: ADJ67_01965.
- UDP-N-acetylmuramoyl-L-alanyl-D-glutamyl-6-carboxy-L-lysyl-D-alanyl-D-alanine <=> Undecaprenyl-diphospho-N-acetylmuramoyl-L-alanyl-D-glutamyl-meso-2,6-diaminopimeloyl-D-alanyl-D-alanine. UDP-N-acetylmuramoyl-L-alanyl-D-glutamyl-6-carboxy-L-lysyl-D-alanyl-D-alanine + di-trans,poly-cis-Undecaprenyl phosphate <=> UMP + Undecaprenyl-diphospho-N-acetylmuramoyl-L-alanyl-D-glutamyl-meso-2,6-diaminopimeloyl-D-alanyl-D-alanine (R05630, EC 2.7.8.13). Catalysed by phospho-N-acetylmuramoyl-pentapeptide-transferase: ADJ67_01970.
- Undecaprenyl-diphospho-N-acetylmuramoyl-L-alanyl-D-glutamyl-meso-2,6-diaminopimeloyl-D-alanyl-D-alanine <=> Undecaprenyl-diphospho-N-acetylmuramoyl-(N-acetylglucosamine)-L-alanyl-D-glutamyl-meso-2,6-diaminopimeloyl-D-alanyl-D-alanine. Undecaprenyl-diphospho-N-acetylmuramoyl-L-alanyl-D-glutamyl-meso-2,6-diaminopimeloyl-D-alanyl-D-alanine + UDP-N-acetyl-alpha-D-glucosamine <=> Undecaprenyl-diphospho-N-acetylmuramoyl-(N-acetylglucosamine)-L-alanyl-D-glutamyl-meso-2,6-diaminopimeloyl-D-alanyl-D-alanine + UDP (R05032, EC 2.4.1.227). Catalysed by UDP-N-acetylglucosamine--N-acetylmuramyl-(pentapeptide) pyrophosphoryl-undecaprenol N-acetylglucosamine transferase: ADJ67_01985.
- UDP-glucose <=> D-Glucose 1-phosphate. UDP-glucose + H2O <=> UMP + D-Glucose 1-phosphate (R00287, EC 3.6.1.9). Catalysed by nucleoside triphosphate diphosphatase: ADJ67_05320.
- D-Glucuronolactone <=> D-Glucarate. D-Glucuronolactone + NAD+ + 2 H2O <=> D-Glucarate + NADH + H+ (R02957, EC 1.2.1.3). Catalysed by aldehyde dehydrogenase (NAD+): ADJ67_02120.
- Indole-3-acetaldehyde <=> Indole-3-acetate. Indole-3-acetaldehyde + NAD+ + H2O <=> Indole-3-acetate + NADH + H+ (R02678, EC 1.2.1.3). Catalysed by aldehyde dehydrogenase (NAD+): ADJ67_02120.
- Nicotinate D-ribonucleotide <=> Nicotinate. Nicotinate D-ribonucleotide + Diphosphate + ADP + Orthophosphate <=> Nicotinate + 5-Phospho-alpha-D-ribose 1-diphosphate + ATP + H2O + H+ (R01724, EC 6.3.4.21). Catalysed by nicotinate phosphoribosyltransferase: ADJ67_01100.
- Nicotinate D-ribonucleotide <=> Deamino-NAD+. Deamino-NAD+ + H2O <=> AMP + Nicotinate D-ribonucleotide (R03004, EC 3.6.1.9). Catalysed by nucleoside triphosphate diphosphatase: ADJ67_05320.
- Nicotinate D-ribonucleotide <=> Nicotinate D-ribonucleoside. Nicotinate D-ribonucleotide + H2O <=> Nicotinate D-ribonucleoside + Orthophosphate (R03346, EC 3.1.3.5). Catalysed by 5'/3'-nucleotidase: ADJ67_07415.
- Nicotinate D-ribonucleoside <=> Nicotinate. Nicotinate D-ribonucleoside + Orthophosphate <=> Nicotinate + alpha-D-Ribose 1-phosphate + H+ (R02295, EC 2.4.2.1). Catalysed by purine-nucleoside phosphorylase: ADJ67_02870.
- NAD+ <=> NADP+. ATP + NAD+ <=> ADP + NADP+ (R00104, EC 2.7.1.23). Catalysed by NAD+ kinase: ADJ67_04150.
- NAD+ <=> Nicotinamide. NAD+ + Histone N6-acetyl-L-lysine + H2O <=> Nicotinamide + Histone-L-lysine + O-Acetyl-ADP-ribose + H+ (R10633, EC 2.3.1.286). Catalysed by NAD-dependent protein deacetylase/lipoamidase: ADJ67_07420.
- NAD+ <=> Nicotinamide. NAD+ + Protein N6-acetyl-L-lysine + H2O <=> Nicotinamide + Protein lysine + O-Acetyl-ADP-ribose + H+ (R10634, EC 2.3.1.286). Catalysed by NAD-dependent protein deacetylase/lipoamidase: ADJ67_07420.
- dGDP <=> dGTP. dGTP + Pyruvate <=> dGDP + Phosphoenolpyruvate (R01858, EC 2.7.1.40). Catalysed by pyruvate kinase: ADJ67_05370.
- dGDP <=> dGMP. ATP + dGMP <=> ADP + dGDP (R02090, EC 2.7.4.8). Catalysed by guanylate kinase: ADJ67_05980.
- dCDP <=> dCMP. ATP + dCMP <=> ADP + dCDP (R01665, EC 2.7.4.25). Catalysed by CMP/dCMP kinase: ADJ67_05630.
- L-Alanine <=> D-Alanine (R00401, EC 5.1.1.1). Catalysed by alanine racemase: ADJ67_00520, ADJ67_03900.
- Formate <=> CO2. Formate + NAD+ <=> H+ + CO2 + NADH (R00519, EC 1.17.1.9). Catalysed by formate dehydrogenase major subunit: ADJ67_05105.
- L-Citrulline <=> L-Arginine. L-Arginine + H2O <=> L-Citrulline + Ammonia (R00552, EC 3.5.3.6). Catalysed by arginine deiminase: ADJ67_00265.
- Indole <=> L-Tryptophan. L-Serine + Indole <=> L-Tryptophan + H2O (R00674, EC 4.2.1.20). Catalysed by tryptophan synthase beta chain: ADJ67_02805.
- O-Phospho-L-serine <=> L-Cysteine. O-Phospho-L-serine + Hydrogen sulfide <=> L-Cysteine + Orthophosphate (R07274, EC 2.5.1.47). Catalysed by cysteine synthase: ADJ67_01200.
- Thymine <=> Thymidine. Thymidine + Orthophosphate <=> Thymine + 2-Deoxy-D-ribose 1-phosphate (R01570, EC 2.4.2.2). Catalysed by pyrimidine-nucleoside phosphorylase: deoA.
- Thymidine <=> dTMP. ATP + Thymidine <=> ADP + dTMP (R01567, EC 2.7.1.21). Catalysed by thymidine kinase: ADJ67_03895.
- dTTP <=> dTMP. dTTP + H2O <=> dTMP + Diphosphate (R11323, EC 3.6.1.9, 3.6.1.-). Catalysed by nucleoside triphosphate diphosphatase: ADJ67_05320; nucleoside triphosphate pyrophosphatase: ADJ67_05535.
- Thymidine <=> dTMP. dTMP + H2O <=> Thymidine + Orthophosphate (R01569, EC 3.1.3.5). Catalysed by 5'/3'-nucleotidase: ADJ67_07415.
- Biotin <=> Biotinyl-5'-AMP. ATP + Biotin <=> Diphosphate + Biotinyl-5'-AMP (R01074, EC 6.3.4.15). Catalysed by BirA family transcriptional regulator, biotin operon repressor / biotin---[acetyl-CoA-carboxylase] ligase: ADJ67_00915.
- Biotinyl-5'-AMP <=> Holo-[carboxylase]. Biotinyl-5'-AMP + Apo-[carboxylase] <=> AMP + Holo-[carboxylase] (R05145, EC 6.3.4.15). Catalysed by BirA family transcriptional regulator, biotin operon repressor / biotin---[acetyl-CoA-carboxylase] ligase: ADJ67_00915.
- S-Adenosyl-L-homocysteine <=> S-Inosyl-L-homocysteine. S-Adenosyl-L-homocysteine + H2O <=> S-Inosyl-L-homocysteine + Ammonia (R00193, EC 3.5.4.28). Catalysed by 5-methylthioadenosine/S-adenosylhomocysteine deaminase: ADJ67_05330.
- Tetrahydrobiopterin <=> 7,8-Dihydrobiopterin. Tetrahydrobiopterin + NADP+ <=> 7,8-Dihydrobiopterin + NADPH + H+ (R11765, EC 1.5.1.3). Catalysed by dihydrofolate reductase: ADJ67_07595.
- Propanoate <=> Propanoyl phosphate. ATP + Propanoate <=> ADP + Propanoyl phosphate (R01353, EC 2.7.2.1). Catalysed by acetate kinase: ADJ67_04600.
- D-Tagatose 6-phosphate <=> D-Tagatose 1,6-bisphosphate. D-Tagatose 6-phosphate + ATP <=> D-Tagatose 1,6-bisphosphate + ADP (R03236, EC 2.7.1.11). Catalysed by 6-phosphofructokinase 1: ADJ67_02830.
- D-Tagatose 6-phosphate <=> D-Tagatose 1,6-bisphosphate. CTP + D-Tagatose 6-phosphate <=> CDP + D-Tagatose 1,6-bisphosphate (R03237, EC 2.7.1.11). Catalysed by 6-phosphofructokinase 1: ADJ67_02830.
- D-Tagatose 6-phosphate <=> D-Tagatose 1,6-bisphosphate. UTP + D-Tagatose 6-phosphate <=> UDP + D-Tagatose 1,6-bisphosphate (R03238, EC 2.7.1.11). Catalysed by 6-phosphofructokinase 1: ADJ67_02830.
- D-Tagatose 6-phosphate <=> D-Tagatose 1,6-bisphosphate. ITP + D-Tagatose 6-phosphate <=> IDP + D-Tagatose 1,6-bisphosphate (R03239, EC 2.7.1.11). Catalysed by 6-phosphofructokinase 1: ADJ67_02830.
- 4-Aminobutyraldehyde <=> 4-Aminobutanoate. 4-Aminobutyraldehyde + NADP+ + H2O <=> 4-Aminobutanoate + NADPH + H+ (R01986, EC 1.2.1.3). Catalysed by aldehyde dehydrogenase (NAD+): ADJ67_02120.
- 4-Aminobutyraldehyde <=> 4-Aminobutanoate. 4-Aminobutyraldehyde + NAD+ + H2O <=> 4-Aminobutanoate + NADH + H+ (R02549, EC 1.2.1.3). Catalysed by aldehyde dehydrogenase (NAD+): ADJ67_02120.
- 3'-Phosphoadenylyl sulfate <=> Adenylyl sulfate. 3'-Phosphoadenylyl sulfate + H2O <=> Adenylyl sulfate + Orthophosphate (R00508, EC 3.1.3.7). Catalysed by bifunctional oligoribonuclease and PAP phosphatase NrnA: ADJ67_05705.
- sn-Glycerol 3-phosphate <=> Glycerone phosphate. sn-Glycerol 3-phosphate + NAD+ <=> Glycerone phosphate + NADH + H+ (R00842, EC 1.1.1.94). Catalysed by glycerol-3-phosphate dehydrogenase (NAD(P)+): gpsA (ADJ67_04025).
- sn-Glycerol 3-phosphate <=> Glycerone phosphate. sn-Glycerol 3-phosphate + NADP+ <=> Glycerone phosphate + NADPH + H+ (R00844, EC 1.1.1.94). Catalysed by glycerol-3-phosphate dehydrogenase (NAD(P)+): gpsA.
- sn-Glycerol 3-phosphate <=> Glycerol. ATP + Glycerol <=> ADP + sn-Glycerol 3-phosphate (R00847, EC 2.7.1.30). Catalysed by glycerol kinase: glpK (ADJ67_02910).
- sn-Glycerol 3-phosphate <=> Glycerone phosphate. sn-Glycerol 3-phosphate + FAD <=> Glycerone phosphate + FADH2 (R00848, EC 1.1.5.3). Catalysed by glycerol-3-phosphate dehydrogenase: ADJ67_02580.
- sn-Glycerol 3-phosphate <=> 1-Acyl-sn-glycerol 3-phosphate. Acyl phosphate + sn-Glycerol 3-phosphate <=> 1-Acyl-sn-glycerol 3-phosphate + Orthophosphate (R12241, EC 2.3.1.275). Catalysed by acyl phosphate:glycerol-3-phosphate acyltransferase: ADJ67_04020.
- 1,2-Diacyl-sn-glycerol <=> Phosphatidate. ATP + 1,2-Diacyl-sn-glycerol <=> ADP + Phosphatidate (R02240, EC 2.7.1.107). Catalysed by diacylglycerol kinase (ATP): ADJ67_03980.
- CDP-diacylglycerol <=> Phosphatidylglycerophosphate. CDP-diacylglycerol + sn-Glycerol 3-phosphate <=> CMP + Phosphatidylglycerophosphate (R01801, EC 2.7.8.5). Catalysed by CDP-diacylglycerol---glycerol-3-phosphate 3-phosphatidyltransferase: ADJ67_04245.
- Cardiolipin <=> Phosphatidylglycerol. 2 Phosphatidylglycerol <=> Cardiolipin + Glycerol (R07390, EC 2.7.8.-). Catalysed by cardiolipin synthase A/B: ADJ67_07865.
- D-Ornithine <=> (2R,4S)-2,4-Diaminopentanoate (R02461, EC 5.4.3.5). Catalysed by D-ornithine 4,5-aminomutase subunit beta: ADJ67_00785; D-ornithine 4,5-aminomutase subunit alpha: ADJ67_00780.
- (2R,4S)-2,4-Diaminopentanoate <=> 2-Amino-4-oxopentanoic acid. (2R,4S)-2,4-Diaminopentanoate + H2O + NAD+ <=> 2-Amino-4-oxopentanoic acid + Ammonia + NADH + H+ (R04200, EC 1.4.1.12, 1.4.1.26). Catalysed by 2,4-diaminopentanoate dehydrogenase: ADJ67_00765.
- (2R,4S)-2,4-Diaminopentanoate <=> 2-Amino-4-oxopentanoic acid. (2R,4S)-2,4-Diaminopentanoate + NADP+ + H2O <=> 2-Amino-4-oxopentanoic acid + NADPH + Ammonia + H+ (R04201, EC 1.4.1.12). Catalysed by 2,4-diaminopentanoate dehydrogenase: ADJ67_00765.
- Cys-Gly <=> Glycine + L-Cysteine. Cys-Gly + H2O <=> L-Cysteine + Glycine (R00899, EC 3.4.11.1, 3.4.13.-). Catalysed by leucyl aminopeptidase: ADJ67_01240; dipeptidase D: ADJ67_04645.
- R-S-Cysteinylglycine <=> S-Substituted L-cysteine. R-S-Cysteinylglycine + H2O <=> S-Substituted L-cysteine + Glycine (R04951, EC 3.4.11.1, 3.4.13.-). Catalysed by leucyl aminopeptidase: ADJ67_01240; dipeptidase D: ADJ67_04645.
- Glutathione disulfide <=> Glutathione. Hydrogen peroxide + 2 Glutathione <=> Glutathione disulfide + 2 H2O (R00274, EC 1.11.1.9). Catalysed by glutathione peroxidase: ADJ67_03105, ADJ67_07920.
- Nitroalkane <=> Nitrite. Ethylnitronate + Oxygen + Reduced FMN <=> Acetaldehyde + Nitrite + FMN + H2O (R00025, EC 1.13.12.16). Catalysed by nitronate monooxygenase: ADJ67_02975.
- L-Asparagine <=> L-Aspartate. ATP + L-Aspartate + Ammonia <=> AMP + Diphosphate + L-Asparagine (R00483, EC 6.3.1.1). Catalysed by aspartate--ammonia ligase: ADJ67_05215.
- L-Asparagine <=> L-Aspartate. L-Asparagine + H2O <=> L-Aspartate + Ammonia (R00485, EC 3.5.1.1). Catalysed by L-asparaginase: ADJ67_00270.
- ITP <=> IMP. ITP + H2O <=> IMP + Diphosphate (R00720, EC 3.6.1.66). Catalysed by XTP/dITP diphosphohydrolase: ADJ67_02310; nucleoside triphosphate diphosphatase: ADJ67_05320.
- ADP-ribose <=> D-Ribose 5-phosphate. ADP-ribose + H2O <=> AMP + D-Ribose 5-phosphate (R01054, EC 3.6.1.13, 3.6.1.-). Catalysed by ADP-ribose diphosphatase: ADJ67_03910.
- O-Acetyl-L-homoserine <=> L-Homocysteine. O-Acetyl-L-homoserine + Hydrogen sulfide <=> L-Homocysteine + Acetate (R01287, EC 2.5.1.49). Catalysed by O-acetylhomoserine (thiol)-lyase: ADJ67_02890, ADJ67_06780.
- Cob(I)alamin <=> Cobamide coenzyme. ATP + Cob(I)alamin <=> Triphosphate + Cobamide coenzyme (R01492, EC 2.5.1.17). Catalysed by cob(I)alamin adenosyltransferase: ADJ67_00440.
- Deoxycytidine <=> dCMP. dCMP + H2O <=> Deoxycytidine + Orthophosphate (R01664, EC 3.1.3.5). Catalysed by 5'/3'-nucleotidase: ADJ67_07415.
- Butanoic acid <=> Butanoyl-CoA. Butanoyl-CoA + Acetate <=> Butanoic acid + Acetyl-CoA (R01179, EC 2.8.3.8). Catalysed by acetate CoA/acetoacetate CoA-transferase alpha subunit: ADJ67_02670; acetate CoA/acetoacetate CoA-transferase beta subunit: ADJ67_02675.
- (R)-S-Lactoylglutathione <=> (R)-Lactate. (R)-S-Lactoylglutathione + H2O <=> Glutathione + (R)-Lactate (R01736, EC 3.1.2.6). Catalysed by hydroxyacylglutathione hydrolase: ADJ67_03755, ADJ67_04515, ADJ67_04945.
- O-Acetyl-L-homoserine <=> L-Homoserine. Acetyl-CoA + L-Homoserine <=> CoA + O-Acetyl-L-homoserine (R01776, EC 2.3.1.31). Catalysed by homoserine O-succinyltransferase/O-acetyltransferase: ADJ67_02255.
- O-Acetyl-L-homoserine <=> L-Homocysteine. O-Acetyl-L-homoserine + Thiosulfate + Thioredoxin + H+ <=> L-Homocysteine + Sulfite + Thioredoxin disulfide + Acetate (R02026). Catalysed by O-acetylhomoserine (thiol)-lyase: ADJ67_02890, ADJ67_06780.
- Imidazole-4-acetaldehyde <=> Imidazole-4-acetate. Imidazole-4-acetaldehyde + NAD+ + H2O <=> Imidazole-4-acetate + NADH + H+ (R04065, EC 1.2.1.3). Catalysed by aldehyde dehydrogenase (NAD+): ADJ67_02120.
- Nicotinamide-beta-riboside <=> Nicotinamide. Nicotinamide-beta-riboside + Orthophosphate <=> Nicotinamide + alpha-D-Ribose 1-phosphate (R02294, EC 2.4.2.1). Catalysed by purine-nucleoside phosphorylase: ADJ67_02870.
- Nicotinamide-beta-riboside <=> Nicotinamide D-ribonucleotide. Nicotinamide D-ribonucleotide + H2O <=> Nicotinamide-beta-riboside + Orthophosphate (R02323, EC 3.1.3.5). Catalysed by 5'/3'-nucleotidase: ADJ67_07415.
- Nicotinamide D-ribonucleotide <=> NAD+. NAD+ + H2O <=> AMP + Nicotinamide D-ribonucleotide (R00103, EC 3.6.1.9). Catalysed by nucleoside triphosphate diphosphatase: ADJ67_05320.
- Nicotinamide D-ribonucleotide <=> NAD+. ATP + Nicotinamide D-ribonucleotide <=> Diphosphate + NAD+ (R00137, EC 2.7.7.18). Catalysed by nicotinate-nucleotide adenylyltransferase: ADJ67_04495.
- Deoxycytidine <=> Deoxyuridine. Deoxycytidine + H2O <=> Deoxyuridine + Ammonia (R02485, EC 3.5.4.5). Catalysed by cytidine deaminase: ADJ67_03375.
- Deoxyuridine <=> dUMP. ATP + Deoxyuridine <=> ADP + dUMP (R02099, EC 2.7.1.21). Catalysed by thymidine kinase: ADJ67_03895.
- Deoxyuridine <=> dUMP. dUMP + H2O <=> Deoxyuridine + Orthophosphate (R02102, EC 3.1.3.5). Catalysed by 5'/3'-nucleotidase: ADJ67_07415.
- Deoxyuridine <=> Uracil. Deoxyuridine + Orthophosphate <=> Uracil + 2-Deoxy-D-ribose 1-phosphate (R02484, EC 2.4.2.2, 2.4.2.1). Catalysed by pyrimidine-nucleoside phosphorylase: deoA; purine-nucleoside phosphorylase: ADJ67_02870.
- (R)-S-Lactoylglutathione <=> Methylglyoxal. (R)-S-Lactoylglutathione <=> Glutathione + Methylglyoxal (R02530, EC 4.4.1.5). Catalysed by lactoylglutathione lyase: ADJ67_00280.
- 2-Deoxy-D-ribose 1-phosphate <=> 2-Deoxy-D-ribose 5-phosphate (R02749, EC 5.4.2.7). Catalysed by phosphopentomutase: ADJ67_02750.
- 2-Deoxy-D-ribose 5-phosphate <=> D-Glyceraldehyde 3-phosphate. 2-Deoxy-D-ribose 5-phosphate <=> D-Glyceraldehyde 3-phosphate + Acetaldehyde (R01066, EC 4.1.2.4). Catalysed by deoxyribose-phosphate aldolase: ADJ67_05525.
- 3-Oxoacyl-[acyl-carrier protein] <=> (3R)-3-Hydroxyacyl-[acyl-carrier protein]. (3R)-3-Hydroxyacyl-[acyl-carrier protein] + NADP+ <=> 3-Oxoacyl-[acyl-carrier protein] + NADPH + H+ (R02767, EC 1.1.1.100). Catalysed by 3-oxoacyl-[acyl-carrier protein] reductase: ADJ67_02875, ADJ67_02985.
- (3R)-3-Hydroxyacyl-[acyl-carrier protein] <=> trans-2,3-Dehydroacyl-[acyl-carrier protein]. (3R)-3-Hydroxyacyl-[acyl-carrier protein] <=> trans-2,3-Dehydroacyl-[acyl-carrier protein] + H2O (R10208, EC 4.2.1.59). Catalysed by 3-hydroxyacyl-[acyl-carrier-protein] dehydratase: ADJ67_02995.
- UDP-N-acetylmuramoyl-L-alanine <=> UDP-N-acetylmuramoyl-L-alanyl-D-glutamate. ATP + UDP-N-acetylmuramoyl-L-alanine + D-Glutamate <=> ADP + Orthophosphate + UDP-N-acetylmuramoyl-L-alanyl-D-glutamate (R02783, EC 6.3.2.9). Catalysed by UDP-N-acetylmuramoylalanine--D-glutamate ligase: ADJ67_01975.
- UDP-N-acetylmuramoyl-L-alanyl-gamma-D-glutamyl-L-lysine <=> UDPMurNAc(oyl-L-Ala-D-gamma-Glu-L-Lys-D-Ala-D-Ala). ATP + UDP-N-acetylmuramoyl-L-alanyl-gamma-D-glutamyl-L-lysine + D-Alanyl-D-alanine <=> ADP + Orthophosphate + UDPMurNAc(oyl-L-Ala-D-gamma-Glu-L-Lys-D-Ala-D-Ala) (R04573, EC 6.3.2.10). Catalysed by UDP-N-acetylmuramoyl-tripeptide--D-alanyl-D-alanine ligase: ADJ67_01965.
- UDPMurNAc(oyl-L-Ala-D-gamma-Glu-L-Lys-D-Ala-D-Ala) <=> MurAc(oyl-L-Ala-D-gamma-Glu-L-Lys-D-Ala-D-Ala)-diphospho-undecaprenol. UDPMurNAc(oyl-L-Ala-D-gamma-Glu-L-Lys-D-Ala-D-Ala) + di-trans,poly-cis-Undecaprenyl phosphate <=> UMP + MurAc(oyl-L-Ala-D-gamma-Glu-L-Lys-D-Ala-D-Ala)-diphospho-undecaprenol (R05629, EC 2.7.8.13). Catalysed by phospho-N-acetylmuramoyl-pentapeptide-transferase: ADJ67_01970.
- MurAc(oyl-L-Ala-D-gamma-Glu-L-Lys-D-Ala-D-Ala)-diphospho-undecaprenol <=> Undecaprenyl-diphospho-N-acetylmuramoyl-(N-acetylglucosamine)-L-alanyl-gamma-D-glutamyl-L-lysyl-D-alanyl-D-alanine. MurAc(oyl-L-Ala-D-gamma-Glu-L-Lys-D-Ala-D-Ala)-diphospho-undecaprenol + UDP-N-acetyl-alpha-D-glucosamine <=> Undecaprenyl-diphospho-N-acetylmuramoyl-(N-acetylglucosamine)-L-alanyl-gamma-D-glutamyl-L-lysyl-D-alanyl-D-alanine + UDP (R05662, EC 2.4.1.227). Catalysed by UDP-N-acetylglucosamine--N-acetylmuramyl-(pentapeptide) pyrophosphoryl-undecaprenol N-acetylglucosamine transferase: ADJ67_01985.
- Undecaprenyl-diphospho-N-acetylmuramoyl-(N-acetylglucosamine)-L-alanyl-gamma-D-glutamyl-L-lysyl-D-alanyl-D-alanine <=> Undecaprenyl-diphospho-N-acetylmuramoyl-(N-acetylglucosamine)-L-alanyl-D-isoglutaminyl-L-lysyl-D-alanyl-D-alanine. ATP + Undecaprenyl-diphospho-N-acetylmuramoyl-(N-acetylglucosamine)-L-alanyl-gamma-D-glutamyl-L-lysyl-D-alanyl-D-alanine + Ammonia <=> ADP + Orthophosphate + Undecaprenyl-diphospho-N-acetylmuramoyl-(N-acetylglucosamine)-L-alanyl-D-isoglutaminyl-L-lysyl-D-alanyl-D-alanine (R05030, EC 6.3.5.13). Catalysed by lipid II isoglutaminyl synthase (glutamine-hydrolysing): ADJ67_05470; lipid II isoglutaminyl synthase (glutamine-hydrolysing): ADJ67_05475.
- Undecaprenyl-diphospho-N-acetylmuramoyl-(N-acetylglucosamine)-L-alanyl-gamma-D-glutamyl-L-lysyl-D-alanyl-D-alanine <=> Undecaprenyl-diphospho-N-acetylmuramoyl-(N-acetylglucosamine)-L-alanyl-gamma-D-glutamyl-L-lysyl-(L-alanyl)-D-alanyl-D-alanine. L-Alanyl-tRNA + Undecaprenyl-diphospho-N-acetylmuramoyl-(N-acetylglucosamine)-L-alanyl-gamma-D-glutamyl-L-lysyl-D-alanyl-D-alanine <=> tRNA(Ala) + Undecaprenyl-diphospho-N-acetylmuramoyl-(N-acetylglucosamine)-L-alanyl-gamma-D-glutamyl-L-lysyl-(L-alanyl)-D-alanyl-D-alanine (R08779, EC 2.3.2.10). Catalysed by serine/alanine adding enzyme: ADJ67_01780.
- Undecaprenyl-diphospho-N-acetylmuramoyl-(N-acetylglucosamine)-L-alanyl-gamma-D-glutamyl-L-lysyl-(L-alanyl)-D-alanyl-D-alanine <=> Undecaprenyl-diphospho-N-acetylmuramoyl-(N-acetylglucosamine)-L-alanyl-gamma-D-glutamyl-L-lysyl-(L-alanyl-L-alanyl)-D-alanyl-D-alanine. L-Alanyl-tRNA + Undecaprenyl-diphospho-N-acetylmuramoyl-(N-acetylglucosamine)-L-alanyl-gamma-D-glutamyl-L-lysyl-(L-alanyl)-D-alanyl-D-alanine <=> tRNA(Ala) + Undecaprenyl-diphospho-N-acetylmuramoyl-(N-acetylglucosamine)-L-alanyl-gamma-D-glutamyl-L-lysyl-(L-alanyl-L-alanyl)-D-alanyl-D-alanine (R08780, EC 2.3.2.-). Catalysed by alanine adding enzyme: ADJ67_01570.
- XTP <=> Xanthosine 5'-phosphate. XTP + H2O <=> Xanthosine 5'-phosphate + Diphosphate (R02720, EC 3.6.1.66). Catalysed by XTP/dITP diphosphohydrolase: ADJ67_02310.
- Pantetheine <=> Pantetheine 4'-phosphate. ATP + Pantetheine <=> ADP + Pantetheine 4'-phosphate (R02971, EC 2.7.1.33). Catalysed by type III pantothenate kinase: ADJ67_06370.
- UDP-N-acetylmuramoyl-L-alanine <=> UDP-N-acetylmuramate. ATP + UDP-N-acetylmuramate + L-Alanine <=> ADP + Orthophosphate + UDP-N-acetylmuramoyl-L-alanine (R03193, EC 6.3.2.8). Catalysed by UDP-N-acetylmuramate--alanine ligase: ADJ67_05355.
- 4-Trimethylammoniobutanal <=> 4-Trimethylammoniobutanoate. 4-Trimethylammoniobutanal + NAD+ + H2O <=> 4-Trimethylammoniobutanoate + NADH + H+ (R03283, EC 1.2.1.3). Catalysed by aldehyde dehydrogenase (NAD+): ADJ67_02120.
- 3'-AMP <=> Adenosine. 3'-AMP + H2O <=> Adenosine + Orthophosphate (R01562, EC 3.1.3.6). Catalysed by 5'/3'-nucleotidase: ADJ67_07415.
- 3'-UMP <=> Uridine. 3'-UMP + H2O <=> Uridine + Orthophosphate (R01877, EC 3.1.3.6). Catalysed by 5'/3'-nucleotidase: ADJ67_07415.
- Carbamate <=> Carbamoyl phosphate. ATP + Carbamate <=> ADP + Carbamoyl phosphate (R01395, EC 6.3.5.5). Catalysed by carbamoyl-phosphate synthase large subunit: ADJ67_01540.
- D-Allose 6-phosphate <=> D-Allulose 6-phosphate (R09030, EC 5.3.1.6). Catalysed by ribose 5-phosphate isomerase B: ADJ67_00030.
- Glutaminyl-tRNA <=> L-Glutamine. ATP + L-Glutamine + tRNA(Gln) <=> AMP + Diphosphate + Glutaminyl-tRNA (R03652, EC 6.1.1.18). Catalysed by glutaminyl-tRNA synthetase: ADJ67_02595.
- 3'-CMP <=> Cytidine. 3'-CMP + H2O <=> Cytidine + Orthophosphate (R02370, EC 3.1.3.6). Catalysed by 5'/3'-nucleotidase: ADJ67_07415.
- 2-Methylbut-2-enoyl-CoA <=> (S)-2-Methylbutanoyl-CoA. (S)-2-Methylbutanoyl-CoA + Acceptor <=> 2-Methylbut-2-enoyl-CoA + Reduced acceptor (R03172, EC 1.3.8.1). Catalysed by butyryl-CoA dehydrogenase: ADJ67_05570.
- 5-Hydroxyindoleacetaldehyde <=> 5-Hydroxyindoleacetate. 5-Hydroxyindoleacetaldehyde + NAD+ + H2O <=> 5-Hydroxyindoleacetate + H+ + NADH (R04903, EC 1.2.1.3). Catalysed by aldehyde dehydrogenase (NAD+): ADJ67_02120.
- Selenohomocysteine <=> L-Selenomethionine. Selenohomocysteine + 5-Methyltetrahydropteroyltri-L-glutamate <=> L-Selenomethionine + Tetrahydropteroyltri-L-glutamate (R09365, EC 2.1.1.13). Catalysed by 5-methyltetrahydrofolate--homocysteine methyltransferase: ADJ67_06765.
- L-Selenomethionine <=> Selenomethionyl-tRNA(Met). ATP + L-Selenomethionine + tRNA(Met) <=> AMP + Diphosphate + Selenomethionyl-tRNA(Met) (R04773, EC 6.1.1.10). Catalysed by methionyl-tRNA synthetase: ADJ67_06395.
- Guanosine 3'-phosphate <=> Guanosine. Guanosine 3'-phosphate + H2O <=> Guanosine + Orthophosphate (R02148, EC 3.1.3.6). Catalysed by 5'/3'-nucleotidase: ADJ67_07415.
- trans-3-Chloroacrylic acid <=> trans-3-Chloroallyl aldehyde. trans-3-Chloroallyl aldehyde + H2O <=> trans-3-Chloroacrylic acid + 2 H+ (R05237, EC 1.2.1.3). Catalysed by aldehyde dehydrogenase (NAD+): ADJ67_02120.
- cis-3-Chloroacrylic acid <=> cis-3-Chloroallyl aldehyde. cis-3-Chloroallyl aldehyde + H2O <=> cis-3-Chloroacrylic acid + 2 H+ (R05238, EC 1.2.1.3). Catalysed by aldehyde dehydrogenase (NAD+): ADJ67_02120.
- Chloroacetic acid <=> Chloroacetaldehyde. Chloroacetaldehyde + NAD+ + H2O <=> Chloroacetic acid + NADH + H+ (R05286, EC 1.2.1.3). Catalysed by aldehyde dehydrogenase (NAD+): ADJ67_02120.
- Cobalt-precorrin 3 <=> Cobalt-precorrin 4. Cobalt-precorrin 3 + S-Adenosyl-L-methionine <=> Cobalt-precorrin 4 + S-Adenosyl-L-homocysteine (R05809, EC 2.1.1.131). Catalysed by precorrin-3B C17-methyltransferase / cobalt-factor III methyltransferase: ADJ67_00080.
- L-Allothreonine <=> Glycine. L-Allothreonine <=> Glycine + Acetaldehyde (R06171, EC 4.1.2.48). Catalysed by threonine aldolase: ADJ67_07395.
- Acyl-[acyl-carrier protein] <=> Acyl phosphate. Acyl-[acyl-carrier protein] + Orthophosphate <=> Acyl phosphate + Acyl-carrier protein (R12240, EC 2.3.1.274). Catalysed by phosphate acyltransferase: ADJ67_03995.
- Acyl-[acyl-carrier protein] + Malonyl-[acyl-carrier protein] <=> 3-Oxoacyl-[acyl-carrier protein] + CO2 + Acyl-carrier protein (R02768, EC 2.3.1.179). Catalysed by 3-oxoacyl-[acyl-carrier-protein] synthase II: ADJ67_02990.

Other genes on the map
- ADJ67_07170: hypothetical protein [K02107]
- ADJ67_06510: ATP synthase F0 subunit A [K02108]
- ADJ67_06520: ATP synthase F0 subunit B [K02109]
- ADJ67_06515: ATP synthase F0 subunit C [K02110]
- ADJ67_06530: ATP F0F1 synthase subunit alpha [K02111; EC 7.1.2.2, 7.2.2.1]
- ADJ67_06540: ATP F0F1 synthase subunit beta [K02112; EC 7.1.2.2, 7.2.2.1]
- ADJ67_06545: hypothetical protein [K02114]
- ADJ67_06535: hypothetical protein [K02115]
- ADJ67_07140: ATP synthase subunit A [K02117; EC 7.1.2.2, 7.2.2.1]
- ADJ67_07135: ATP synthase subunit B [K02118]
- ADJ67_07150: ATP synthase [K02119]
- ADJ67_07130: ATP synthase subunit D [K02120]
- ADJ67_07155: hypothetical protein [K02121]
- ADJ67_07145: ATP synthase subunit F [K02122]
- ADJ67_07165: ATP synthase subunit I [K02123]
- ADJ67_07160: permease [K02124]
- ADJ67_02885: hypothetical protein [K05364]
- ADJ67_05160: hypothetical protein [K05366; EC 2.4.99.28, 3.4.16.4]
- ADJ67_05605: hypothetical protein [K05515; EC 3.4.16.4]
- ADJ67_03610: hypothetical protein [K07258; EC 3.4.16.4]
- ADJ67_01960: hypothetical protein [K08384]

Modules complete in this genome
- Serine biosynthesis, glycerate-3P => serine (M00020)
- Cysteine biosynthesis, serine => cysteine (M00021)
- beta-Oxidation, acyl-CoA synthesis (M00086)
- C1-unit interconversion, prokaryotes (M00140)
- Citrate cycle, first carbon oxidation, oxaloacetate => 2-oxoglutarate (M00010)
- Glycolysis, core module involving three-carbon compounds (M00002)
- Gluconeogenesis, oxaloacetate => fructose-6P (M00003)
- PRPP biosynthesis, ribose-5P => PRPP (M00005)
- NAD biosynthesis, aspartate => quinolinate => NAD (M00115)
- Proline biosynthesis, glutamate => proline (M00015)
- Threonine biosynthesis, aspartate => homoserine => threonine (M00018)
- Coenzyme A biosynthesis, pantothenate => CoA (M00120)
- Cobalamin biosynthesis, cobyrinate a,c-diamide => cobalamin (M00122)
- V/A-type ATPase, prokaryotes (M00159)
- Phosphate acetyltransferase-acetate kinase pathway, acetyl-CoA => acetate (M00579)
- Fatty acid biosynthesis, elongation (M00083)
- Pyruvate oxidation, pyruvate => acetyl-CoA (M00307)
- Thiamine salvage pathway, HMP/HET => TMP (M00899)

Related pathways
- Glycolysis / Gluconeogenesis; Citrate cycle (TCA cycle); Pentose phosphate pathway; Pentose and glucuronate interconversions; Fructose and mannose metabolism; Galactose metabolism; Fatty acid biosynthesis; Fatty acid degradation; Oxidative phosphorylation; Arginine biosynthesis; Purine metabolism; Pyrimidine metabolism; Alanine, aspartate and glutamate metabolism; Glycine, serine and threonine metabolism; Monobactam biosynthesis; Cysteine and methionine metabolism; Valine, leucine and isoleucine degradation; Lysine biosynthesis; Lysine degradation; Arginine and proline metabolism; Carbapenem biosynthesis; Phenylalanine metabolism; Benzoate degradation; Tryptophan metabolism; Phenylalanine, tyrosine and tryptophan biosynthesis; beta-Alanine metabolism; Taurine and hypotaurine metabolism; Selenocompound metabolism; Cyanoamino acid metabolism; D-Amino acid metabolism; Glutathione metabolism; Amino sugar and nucleotide sugar metabolism; O-Antigen nucleotide sugar biosynthesis; Exopolysaccharide biosynthesis; Peptidoglycan biosynthesis; Teichoic acid biosynthesis; Glycerolipid metabolism; Glycerophospholipid metabolism; Pyruvate metabolism; Chloroalkane and chloroalkene degradation; Glyoxylate and dicarboxylate metabolism; Propanoate metabolism; Butanoate metabolism; C5-Branched dibasic acid metabolism; One carbon pool by folate; Methane metabolism; Carbon fixation by Calvin cycle; Other carbon fixation pathways; Thiamine metabolism; Riboflavin metabolism; Vitamin B6 metabolism; Nicotinate and nicotinamide metabolism; Pantothenate and CoA biosynthesis; Biotin metabolism; Folate biosynthesis; Porphyrin metabolism; Terpenoid backbone biosynthesis; Sesquiterpenoid and triterpenoid biosynthesis; Nitrogen metabolism; Sulfur metabolism
